One subsystem of filtered-Reactions.tbl (DriesClose/Validation-PaRMMoSaHN), a genome-scale metabolic model of an organism or community that the file does not name: 7 reactions and 3 genes.

- ATP + L-Glutamate + Dihydropteroate → Phosphate + H+ + ADP + Dihydrofolate in the cytosol. 7,8-dihydropteroate:L-glutamate ligase (ADP-forming) (EC 6.3.2.12), encoded by KDHFCO_06995. MetaNetX MNXR97403.
- ATP + L-Glutamate + Tetrahydrofolate → Phosphate + H+ + ADP + THF-L-glutamate in the cytosol. Tetrahydrofolate:L-glutamate gamma-ligase (ADP-forming) (EC 6.3.2.17), encoded by KDHFCO_06995.
- ATP + Formate + Tetrahydrofolate → Phosphate + ADP + 10-Formyltetrahydrofolate in the cytosol. Formate:tetrahydrofolate ligase (ADP-forming) (EC 6.3.4.3), encoded by KDHFCO_08270. KEGG R00943; MetaNetX MNXR99672.
- ATP + L-Glutamate + 10-Formyltetrahydrofolate → Phosphate + H+ + ADP + 10-Formyl-THF-L-glutamate in the cytosol. 10-Formyltetrahydrofolate:L-glutamate ligase (ADP-forming) (EC 6.3.2.12), encoded by KDHFCO_06995. MetaNetX MNXR107108.
- ATP + L-Glutamate + 10-Formyl-THF-L-glutamate → Phosphate + H+ + ADP + 10-Formyl-THF-polyglutamate in the cytosol. 10-Formyltetrahydrofolyl L-glutamate:L-glutamate gamma-ligase (ADP-forming) (EC 6.3.2.17), encoded by KDHFCO_06995.
- H2O + Glycine + 5-10-Methylenetetrahydrofolate ⇌ L-Serine + Tetrahydrofolate in the cytosol. 5,10-Methylenetetrahydrofolate:glycine hydroxymethyltransferase (EC 2.1.2.1), encoded by KDHFCO_02995. KEGG R00945; MetaNetX MNXR100142.
- L-Serine + H4MPT → H2O + Glycine + 5,10-Methylenetetrahydromethanopterin in the cytosol. 5,10-methylenetetrahydromethanopterin:glycine hydroxymethyltransferase (EC 2.1.2.1), encoded by KDHFCO_02995. Closed in the default model.

Genes: KDHFCO_06995, KDHFCO_08270, KDHFCO_02995

Subsystem: folate polyglutamylation